A_odontolyticus (behzadk/ParaGEM): Pentose phosphate pathway
Organism: an organism or community that the file does not name
10 reactions and 11 genes.
The model file names no subsystems; reactions are grouped by the subsystem or pathway that their identifiers have in BiGG, VMH, KEGG or MetaCyc, so a group may be only a fragment of its pathway.

reaction | equation | compartment | EC | gene rule | PMID
G6PDH2r: Glucose 6-phosphate dehydrogenase | D-Glucose 6-phosphate + NADP+ ⇌ 6-phospho-D-glucono-1,5-lactone + H+ + NADPH | cytosol | 1.1.1.49 | EDN80879_1 | -
PGL: 6-phosphogluconolactonase | 6-phospho-D-glucono-1,5-lactone + H2O → 6-Phospho-D-gluconate + H+ | cytosol | 3.1.1.31 | EDN80881_1 | -
GND: Phosphogluconate dehydrogenase | 6-Phospho-D-gluconate + NADP+ → CO2 + NADPH + D-Ribulose 5-phosphate | cytosol | 1.1.1.44 | EDN80317_1 | -
RPE: Ribulose 5-phosphate 3-epimerase | D-Ribulose 5-phosphate ⇌ D-Xylulose 5-phosphate | cytosol | 5.1.3.1 | EDN80846_1 | -
TKT1: Transketolase | Alpha-D-Ribose 5-phosphate + D-Xylulose 5-phosphate ⇌ Glyceraldehyde 3-phosphate + Sedoheptulose 7-phosphate | cytosol | 2.2.1.1 | EDN80878_1 | -
TALA: Transaldolase | Glyceraldehyde 3-phosphate + Sedoheptulose 7-phosphate ⇌ D-Erythrose 4-phosphate + D-Fructose 6-phosphate | cytosol | 2.2.1.2 | EDN79850_1 or EDN81598_1 | -
FBA3: Sedoheptulose 1,7-bisphosphate D-glyceraldehyde-3-phosphate-lyase | Sedoheptulose 1,7-bisphosphate ⇌ Dihydroxyacetone phosphate + D-Erythrose 4-phosphate | cytosol | 4.1.2.13 | EDN80682_1 | -
TKT2: Transketolase | D-Erythrose 4-phosphate + D-Xylulose 5-phosphate ⇌ D-Fructose 6-phosphate + Glyceraldehyde 3-phosphate | cytosol | 2.2.1.1 | EDN80878_1 | -
PFK_3: Phosphofructokinase (s7p) | ATP + Sedoheptulose 7-phosphate → ADP + H+ + Sedoheptulose 1,7-bisphosphate | cytosol | 2.7.1.11 | EDN79817_1 | -
RPI: Ribose-5-phosphate isomerase | Alpha-D-Ribose 5-phosphate ⇌ D-Ribulose 5-phosphate | cytosol | 5.3.1.6 | EDN80253_1 or EDN81510_1 | -

Genes: EDN80682_1, EDN80879_1, EDN80317_1, EDN79817_1, EDN80881_1, EDN80846_1, EDN80253_1, EDN81510_1, EDN79850_1, EDN81598_1, EDN80878_1